One subsystem of 120959.22 (emmamglass/ProbioticsAndWomensHealth), a genome-scale metabolic model of Mycobacterium kubicae: 4 reactions and 4 genes.
The model file names no subsystems; reactions are grouped by the subsystem or pathway that their identifiers have in BiGG, VMH, KEGG or MetaCyc, so a group may be only a fragment of its pathway.
The model names genes by KEGG entries, such as sdv:BN159_2506. These are probably homologs, not this organism's own genes.

1. rxn04527
   (S)-DNPA + 2 H+ <=> 5-Deoxodihydrokalafungin  (cytosol)
   Genes: sdv:BN159_2506 or sco:SCO5075

2. rxn04550, EC 2.4.1.-
   dTDP-beta-D-mycarose + Premithramycin A2' <=> Premithramycin A3 + dTDP  (cytosol)
   Genes: ag:CAK50784

3. aclacinomycin N:oxygen oxidoreductase, EC 1.1.3.-, 1.1.3.45
   (1R,2R,4S)-2-ethyl-2,7-dihydroxy-1-(methoxycarbonyl)-6,11-dioxo-4-{[2,3,6-trideoxy-4-O-{2,6-dideoxy-4-O-[(2S,5S,6S)-5-hydroxy-6-methyltetrahydro-2H-pyran-2-yl]-alpha-L-lyxo-hexopyranosyl}-3-(dimethylammonio)-alpha-L-lyxo-hexopyranosyl]oxy}-1,2,3,4,6,11-hexahydrotetracen-5-olate + O2 => (1R,2R,4S)-2-ethyl-2,7-dihydroxy-1-(methoxycarbonyl)-6,11-dioxo-4-{[2,3,6-trideoxy-4-O-{2,6-dideoxy-4-O-[(2R,6S)-6-methyl-5-oxotetrahydro-2H-pyran-2-yl]-alpha-L-lyxo-hexopyranosyl}-3-(dimethylammonio)-alpha-L-lyxo-hexopyranosyl]oxy}-1,2,3,4,6,11-hexahydrotetracen-5-olate + H2O2  (cytosol)
   Genes: ag:ABI15166

4. aclacinomycin A:oxygen oxidoreductase, EC 1.3.3.-, 1.3.3.14
   O2 + (1R,2R,4S)-2-ethyl-2,7-dihydroxy-1-(methoxycarbonyl)-6,11-dioxo-4-{[2,3,6-trideoxy-4-O-{2,6-dideoxy-4-O-[(2R,6S)-6-methyl-5-oxotetrahydro-2H-pyran-2-yl]-alpha-L-lyxo-hexopyranosyl}-3-(dimethylammonio)-alpha-L-lyxo-hexopyranosyl]oxy}-1,2,3,4,6,11-hexahydrotetracen-5-olate => (1R,2R,4S)-2-ethyl-2,7-dihydroxy-1-(methoxycarbonyl)-6,11-dioxo-4-{[2,3,6-trideoxy-4-O-{2,6-dideoxy-4-O-[(2R,6S)-6-methyl-5-oxo-5,6-dihydro-2H-pyran-2-yl]-alpha-L-lyxo-hexopyranosyl}-3-(dimethylazaniumyl)-alpha-L-lyxo-hexopyranosyl]oxy}-1,2,3,4,6,11-hexahydrotetracen-5-olate + H2O2  (cytosol)
   Genes: ag:ABI15166

Subsystem: Biosynthesis of type II polyketide products